AGORA2 Salmonella bongori NCTC 12419: Fructose and mannose metabolism
Organism: Salmonella bongori NCTC 12419
14 reactions and 14 genes.

1. D-Fructose 1-Phosphate D-Glyceraldehyde-3-Phosphate-Lyase, EC 4.1.2.13
   D-Fructose 1-phosphate ⇌ Dihydroxyacetone phosphate + D-Glyceraldehyde  (cytosol)
   Genes: fbaA

2. Rhamnulose-1-phosphate aldolase, EC 4.1.2.19
   L-Rhamnulose 1-phosphate ⇌ Dihydroxyacetone phosphate + (S)-lactaldehyde  (cytosol)
   Genes: rhaD

3. mannitol-1-phosphate 5-dehydrogenase, EC 1.1.1.17
   D-Mannitol 1-phosphate + NAD+ ⇌ D-Fructose 6-phosphate + H+ + NADH  (cytosol)
   Genes: mtlD

4. Mannose-6-Phosphate Isomerase, EC 5.3.1.8
   D-Mannose 6-phosphate ⇌ D-Fructose 6-phosphate  (cytosol)
   Genes: manA or cpsB

5. sorbitol-6-phosphate dehydrogenase, EC 1.1.1.140
   NAD+ + D-Sorbitol 6-phosphate ⇌ D-Fructose 6-phosphate + H+ + NADH  (cytosol)
   Genes: srlD

6. Mannose-1-Phosphate Guanylyltransferase (GDP), EC 2.7.7.22
   GDP + H+ + D-Mannose 1-phosphate → GDP-alpha-D-mannose(2-) + phosphate  (cytosol)
   Genes: cpsB

7. GDP-D-Mannose Dehydratase, EC 4.2.1.47
   GDP-alpha-D-mannose(2-) → GDP-4-dehydro-6-deoxy-alpha-D-mannose(2-) + H2O  (cytosol)
   Genes: gmd

8. GDP-L-Fucose Synthase, EC 1.1.1.271
   GDP-4-dehydro-6-deoxy-alpha-D-mannose(2-) + H+ + NADPH → GDP-L-fucose(2-) + NADP+  (cytosol)
   Genes: fcl

9. Alpha-galactosidase (EC 3.2.1.22)
   H2O + mannotriose (beta-1,4) ⇌ D-Galactose + Melibiose  (cytosol)
   Genes: melA

10. Phosphomannomutase, EC 5.4.2.8
   D-Mannose 1-phosphate ⇌ D-Mannose 6-phosphate  (cytosol)
   Genes: cpsG or rfbK

11. L-rhamnose isomerase, EC 5.3.1.14
   L-Rhamnose ⇌ L-Rhamnulose  (cytosol)
   Genes: rhaA

12. rhamnulokinase, EC 2.7.1.5
   ATP + L-Rhamnulose → ADP + H+ + L-Rhamnulose 1-phosphate  (cytosol)
   Genes: rhaB

13. D-Sorbitol Dehydrogenase (D-Fructose Producing), EC 1.1.1.14, 1.1.1.15
   NAD+ + D-glucitol → D-Fructose + H+ + NADH  (cytosol)

14. xylose isomerase, EC 5.3.1.5
   D-glucose ⇌ D-Fructose  (cytosol)
   Genes: xylA